One subsystem of 2702.492 (emmamglass/bacterialvaginosis_interactions), a genome-scale metabolic model of Gardnerella vaginalis: 8 reactions and 6 genes.
The model file names no subsystems; reactions are grouped by the subsystem or pathway that their identifiers have in BiGG, VMH, KEGG or MetaCyc, so a group may be only a fragment of its pathway.
Identifiers like slac:SKTS_14590 are KEGG genes, often of other species, which seem to stand in for this genome's matching genes.

- UDP-N-acetylmuramoyl-L-alanyl-D-glutamyl-L-lysine + ATP + Ala-Ala <-> UDP-N-acetylmuramoyl-L-alanyl-D-glutamyl-L-lysyl-D-alanyl-D-alanine + ADP + Phosphate + H+ in the cytosol. Udp-N-Acetylmuramoyl-L-Alanyl-D-Glutamyl-L-Lysine:Alanyl-D-Alanine Ligase (Adp-Forming) (EC 6.3.2.10), encoded by slac:SKTS_14590 or gva:HMPREF0424_1105.
- Bactoprenyl diphosphate + H2O -> Phosphate + 2 H+ + Undecaprenylphosphate in the cytosol. Undecaprenyl-diphosphate phosphohydrolase (EC 3.6.1.27), encoded by csq:CSCA_3470.
- UDPMurAc(oyl-L-Ala-D-gamma-Glu-L-Lys-D-Ala-D-Ala) + Undecaprenylphosphate <-> MurAc(oyl-L-Ala-D-gamma-Glu-L-Lys-D-Ala-D-Ala)-diphospho- undecaprenol + UMP in the cytosol. Udpmurac(Oyl-L-Ala-D-Gamma-Glu-L-Lys-D-Ala-D-Ala):Undecaprenyl-Phosphate Phospho-N-Acetylmuramoyl-Pentapeptide-Transferase (EC 2.7.8.13), encoded by gva:HMPREF0424_1104.
- Undecaprenylphosphate + UDP-N-acetylmuramoyl-L-alanyl-D-glutamyl-6-carboxy-L-lysyl-D-alanyl- D-alanine <-> Undecaprenyl-diphospho-N-acetylmuramoyl-L-alanyl-D-glutamyl-meso-2-6-diaminopimeloyl-D-alanyl-D-alanine + UMP in the cytosol. Udp-N-Acetylmuramoyl-L-Alanyl-Gamma-D-Glutamyl-Meso-2,6-Diaminopimeloyl-D-Alanyl-D-Alanine:Undecaprenyl-Phosphate Phospho-N-Acetylmuramoyl-Pentapeptide-Transferase (EC 2.7.8.13), encoded by gva:HMPREF0424_1104.
- Undecaprenyl-diphospho-N-acetylmuramoyl-L-alanyl-D-glutamyl-meso-2-6-diaminopimeloyl-D-alanyl-D-alanine + UDP-N-acetylglucosamine <-> Undecaprenyl-diphospho-N-acetylmuramoyl--N-acetylglucosamine-L-ala-D-glu-meso-2-6-diaminopimeloyl-D-ala-D-ala + UDP in the cytosol. Udp-N-Acetyl-D-Glucosamine:Undecaprenyl-Diphospho-N-Acetylmuramoyl-L-Alanyl-Gamma-D-Glutamyl-Meso-2,6-Diaminopimeloyl-D-Alanyl-D-Alanine 4-Beta-N-Acetylglucosaminlytransferase (EC 2.4.1.227), encoded by gva:HMPREF0424_1101 or lxy:O159_16300.
- UDP-N-acetylglucosamine + MurAc(oyl-L-Ala-D-gamma-Glu-L-Lys-D-Ala-D-Ala)-diphospho- undecaprenol <-> Undecaprenyl-diphospho-N-acetylmuramoyl-(N-acetylglucosamine)-L-alanyl-gamma-D-glutamyl-L-lysyl-D-alanyl-D-alanine + UDP in the cytosol. Udp-N-Acetyl-D-Glucosamine:N-Acetyl-Alpha-D-Muramyl(Oyl-L-Ala-Gamma-D-Glu-L-Lys-D-Ala-D-Ala)-Diphosphoundecaprenol 4-Beta-N-Acetylglucosaminlytransferase (EC 2.4.1.227), encoded by gva:HMPREF0424_1101 or lxy:O159_16300.
- ATP + L-Lysine + UDP-N-acetylmuramoyl-L-alanyl-D-glutamate -> UDP-N-acetylmuramoyl-L-alanyl-gamma-D-glutamyl-L-lysine + ADP + Phosphate + H+ in the cytosol. UDP-N-acetylmuramoyl-L-alanyl-D-glutamate:L-lysine ligase (EC 6.3.2.7), no gene assigned.
- UDP-N-acetylmuramoyl-L-alanyl-gamma-D-glutamyl-L-lysine + ATP + Ala-Ala -> UDPMurAc(oyl-L-Ala-D-gamma-Glu-L-Lys-D-Ala-D-Ala) + ADP + Phosphate + H+ in the cytosol. UDP-N-acetylmuramoyl-L-alanyl-D-glutamyl-L-lysine:alanyl-D-alanine (EC 6.3.2.10), no gene assigned.

Subsystem: Peptidoglycan biosynthesis